AGORA 1.03 Enterococcus faecium TX1330: Glycine, serine, alanine, and threonine metabolism
Organism: Enterococcus faecium TX1330
13 reactions and 10 genes.

reaction | equation | compartment | EC | gene rule | PMID
aspartate kinase, irreversible | L-aspartate(1-) + ATP => 4-Phospho-L-aspartate + ADP | cytosol | - | 525279.3.peg.1119 | -
aspartate-semialdehyde dehydrogenase | L-Aspartate 4-semialdehyde + Nicotinamide adenine dinucleotide phosphate + hydrogenphosphate <=> 4-Phospho-L-aspartate + proton + Nicotinamide adenine dinucleotide phosphate - reduced | cytosol | 1.2.1.11 | 525279.3.peg.1120 | -
glycine cleavage complex | S-Aminomethyldihydrolipoylprotein + 5,6,7,8-Tetrahydrofolate => Dihydrolipolprotein + 5,10-Methylenetetrahydrofolate + Ammonium | cytosol | 2.1.2.10 | 525279.3.peg.993 | -
glycine-cleavage complex | Dihydrolipolprotein + Nicotinamide adenine dinucleotide => proton + Lipoylprotein + Nicotinamide adenine dinucleotide - reduced | cytosol | 1.8.1.4 | 525279.3.peg.993 or 525279.3.peg.993 | -
Glycine Hydroxymethyltransferase, Reversible | L-serine + 5,6,7,8-Tetrahydrofolate <=> Glycine + Water + 5,10-Methylenetetrahydrofolate | cytosol | 2.1.2.1 | 525279.3.peg.2025 | -
glycine C-acetyltransferase | Acetyl-CoA + Glycine <=> L-2-amino-3-oxobutanoic acid + Coenzyme A | cytosol | 2.3.1.29, 2.3.1.37 | 525279.3.peg.112 | -
L-2-amino-3-oxobutanoate decarboxylation (spontaneous) | L-2-amino-3-oxobutanoic acid + proton => ammonioacetone + carbon dioxide | cytosol | 1.1.1.381 | - | -
homoserine dehydrogenase (NADH) | L-homoserine + Nicotinamide adenine dinucleotide <=> L-Aspartate 4-semialdehyde + proton + Nicotinamide adenine dinucleotide - reduced | cytosol | - | - | -
homoserine dehydrogenase (NADPH) | L-homoserine + Nicotinamide adenine dinucleotide phosphate <=> L-Aspartate 4-semialdehyde + proton + Nicotinamide adenine dinucleotide phosphate - reduced | cytosol | 1.1.1.3 | - | -
homoserine kinase | ATP + L-homoserine => ADP + proton + O-phosphonato-L-homoserine(2-) | cytosol | 2.7.1.39 | 525279.3.peg.2128 | -
Threonine Synthase | Water + O-phosphonato-L-homoserine(2-) => hydrogenphosphate + L-threonine | cytosol | 4.2.3.1 | - | -
L-threonine dehydrogenase | Nicotinamide adenine dinucleotide + L-threonine => L-2-amino-3-oxobutanoic acid + proton + Nicotinamide adenine dinucleotide - reduced | cytosol | 1.1.1.103 | 525279.3.peg.113 or 525279.3.peg.114 | -
3-Phospho-D-glycerateNAD+ 2-oxidoreductase | 3-Phospho-D-glycerate + Nicotinamide adenine dinucleotide <=> 3-phosphonatooxypyruvate(3-) + proton + Nicotinamide adenine dinucleotide - reduced | cytosol | - | 525279.3.peg.2062 or 525279.3.peg.2422 | -